Zea_mays_SEED_model (dengxiao01/model_contorl), a genome-scale metabolic model of Zea mays: subsystems with one or two reactions
The model file names no subsystems; reactions are grouped by the subsystem or pathway that their identifiers have in BiGG, VMH, KEGG or MetaCyc, so a group may be only a fragment of its pathway.

pyruvate fermentation to ethanol II
1. pyruvate carboxy lyase acetaldehyde forming, EC 4.1.1.1
   Pyruvate + H+ -> CO2 + Acetaldehyde  (cytosol_0)
   Genes: unknown gene

Fatty Acid Degradation
1. Acetyl-CoA:acetyl-CoA C-acetyltransferase, EC 2.3.1.9
   2 Acetyl-CoA <-> CoA + Acetoacetyl-CoA  (cytosol_0)
   Genes: unknown gene
2. Acetyl-CoA:acetyl-CoA C-acetyltransferase, EC 2.3.1.9
   2 Acetyl-CoA <-> CoA + Acetoacetyl-CoA  (peroxisome_0)
   Genes: unknown gene

superpathway of chorismate metabolism
1. GTP 7,8-8,9-dihydrolase, EC 3.5.4.16
   H2O + GTP -> Formate + H+ + 7,8-Dihydroneopterin 3'-triphosphate  (cytosol_0)
   Genes: unknown gene

S-methyl-L-methionine cycle
1. S-Adenosyl-L-methionine:L-methionine S-methyltransferase, EC 2.1.1.12
   S-Adenosyl-L-methionine + L-Methionine <-> S-Adenosyl-homocysteine + S-Methyl-L-methionine  (cytosol_0)
   Genes: unknown gene

Glycerophospholipid metabolism
1. sn-Glycerol-3-phosphate:NAD+ 2-oxidoreductase, EC 1.1.1.8, 1.1.1.94
   NAD + Glycerol-3-phosphate <-> NADH + H+ + Glycerone-phosphate  (cytosol_0)
   Genes: unknown gene
2. sn-Glycerol-3-phosphate:NAD+ 2-oxidoreductase, EC 1.1.1.8, 1.1.1.94
   NAD + Glycerol-3-phosphate <-> NADH + H+ + Glycerone-phosphate  (stroma_0)
   Genes: unknown gene

Fatty acid elongation
1. Palmitoyl-CoA hydrolase, EC 3.1.2.2, 3.1.2.22
   H2O + Palmitoyl-CoA -> CoA + H+ + Palmitate  (peroxisome_0)
   Genes: unknown gene

Amino sugar and nucleotide sugar metabolism
1. UDP D glucuronate carboxy lyase UDP D apiose forming, EC 4.1.1.-
   H+ + UDPglucuronate -> CO2 + UDP-apiose  (cytosol_0)
   Genes: unknown gene
2. UTP:1-Phospho-alpha-D-galacturonate uridylyltransferase, EC 2.7.7.-
   PPi + UDPgalacturonate <-> UTP + D-Galacturonate 1-phosphate  (cytosol_0)
   Genes: unknown gene

N-glucosylnicotinate metabolism
1. UDPglucose:nicotinate N-glucosyltransferase, EC 2.4.1.196
   UDP-glucose + H+ + Niacin <-> UDP + N-Glucosylnicotinate  (cytosol_0)
   Genes: unknown gene

Synthesis and degradation of ketone bodies
1. acetyl CoA acetoacetyl CoA C acetyltransferase thioester hydrolysing carboxymethyl forming, EC 2.3.3.10, 4.1.3.5
   H2O + Acetyl-CoA + Acetoacetyl-CoA -> CoA + H+ + HMG-CoA  (cytosol_0)
   Genes: unknown gene

Tyrosine metabolism
1. 3 4 Dihydroxy L phenylalanine oxygen 4 5 oxidoreductase recyclizing, EC 1.13.11.-, 1.13.11.29
   O2 + L-Dopa -> H+ + 4-(L-Alanin-3-yl)-2-hydroxy-cis,cis-muconate 6-semialdehyde  (cytosol_0)
   Genes: unknown gene

L-lysine biosynthesis I
1. L Aspartate 4 semialdehyde hydro lyase adding pyruvate and cyclizing d0, EC 4.2.1.52
   Pyruvate + L-Aspartate4-semialdehyde -> 2 H2O + H+ + Dihydrodipicolinate  (stroma_0)
   Genes: unknown gene

beta-Alanine metabolism
1. Pantoate beta alanine ligase AMP forming, EC 6.3.2.1
   ATP + beta-Alanine + Pantoate -> PPi + AMP + 2 H+ + PAN  (cytosol_0)
   Genes: unknown gene

ATP biosynthesis
1. F1 ATPase j0, EC 3.6.3.14, 7.1.2.2
   ADP [mitochondria_0] + Phosphate [mitochondria_0] + 4 H+ [mitochondria_IMMem_0] -> H2O [mitochondria_0] + ATP [mitochondria_0] + 3 H+ [mitochondria_0]
   Genes: unknown gene

superpathway of histidine, purine, and pyrimidine biosynthesis
1. S dihydroorotate quinone oxidoreductase m0, EC 1.3.3.1, 1.3.5.2
   S-Dihydroorotate + Ubiquinone-8 -> Orotate + Ubiquinol-8  (mitochondria_0)
   Genes: unknown gene

sporopollenin precursors biosynthesis
1. lauroyl CoA hydrolase x0, EC 3.1.2.2
   H2O + Lauroyl-CoA -> CoA + H+ + ddca  (peroxisome_0)
   Genes: unknown gene

Biosynthesis of unsaturated fatty acids
1. Stearoyl CoA hydrolase x0, EC 3.1.2.2
   H2O + strcoa -> CoA + H+ + ocdca  (peroxisome_0)
   Genes: unknown gene

glycerol-3-phosphate to cytochrome bo oxidase electron transfer
1. sn glycerol 3 phosphate ubiquinone 8 oxidoreductase m0, EC 1.1.5.3, 1.1.99.5
   Glycerol-3-phosphate + Ubiquinone-8 -> Glycerone-phosphate + Ubiquinol-8  (mitochondria_0)
   Genes: unknown gene

L-methionine salvage from L-homocysteine
1. S methylmethionine homocysteine transmethylase, EC 2.1.1.10
   Homocysteine + S-Methyl-L-methionine -> 2 L-Methionine + H+  (cytosol_0)
   Genes: unknown gene

aerobic respiration I (cytochrome c)
1. fumarate reductase complex ie FRD involved in anaerobic respiration repressed in aerobic respiration m0, EC 1.3.5.1, 1.3.99.1
   Succinate + Ubiquinone-8 -> Fumarate + Ubiquinol-8  (mitochondria_0)
   Genes: unknown gene

Galactose metabolism
1. ATP:D-galactose 1-phosphotransferase, EC 2.7.1.6
   ATP + alpha-D-Galactose -> ADP + H+ + D-Galactose 1-phosphate  (mitochondria_0)
   Genes: unknown gene
2. Galactowaldenase, EC 5.1.3.2
   UDP-galactose -> UDP-glucose  (cytosol_0)
   Genes: unknown gene

Ascorbate and aldarate metabolism
1. myo Inositol oxygen oxidoreductase, EC 1.13.99.1
   O2 + L-Inositol -> H2O + H+ + beta-D-Glucuronic acid  (cytosol_0)
   Genes: unknown gene
2. myo Inositol oxygen oxidoreductase n0, EC 1.13.99.1
   O2 + L-Inositol -> H2O + H+ + beta-D-Glucuronic acid  (nucleus_0)
   Genes: unknown gene

Fructose and mannose metabolism
1. diphosphate beta D fructose 6 phosphate 1 phosphotransferase, EC 2.7.1.90
   PPi + 6-O-phosphonato-beta-D-fructofuranose <-> Phosphate + H+ + 1,6-di-O-phosphonato-beta-D-fructofuranose  (cytosol_0)
   Genes: unknown gene
2. diphosphate beta D fructose 6 phosphate 1 phosphotransferase d0, EC 2.7.1.90
   PPi + 6-O-phosphonato-beta-D-fructofuranose <-> Phosphate + H+ + 1,6-di-O-phosphonato-beta-D-fructofuranose  (stroma_0)
   Genes: unknown gene

biotin biosynthesis I
1. biotin synthase, EC 2.8.1.6
   2 S-Adenosyl-L-methionine + L-Cysteine + Dethiobiotin -> L-Alanine + 2 L-Methionine + BIOT + 2 5'-Deoxyadenosine  (cytosol_0)
   Genes: unknown gene
2. biotin synthase m0, EC 2.8.1.6
   2 S-Adenosyl-L-methionine + L-Cysteine + Dethiobiotin -> L-Alanine + 2 L-Methionine + BIOT + 2 5'-Deoxyadenosine  (mitochondria_0)
   Genes: unknown gene

superpathway of cytosolic glycolysis (plants), pyruvate dehydrogenase and TCA cycle
1. 2-Oxoglutarate dehydrogenase complex, EC 1.2.1.M9, 1.2.4.2, 1.8.1.4
   NAD + CoA + 2-Oxoglutarate <-> NADH + CO2 + Succinyl-CoA  (mitochondria_0)
   Genes: unknown gene

superpathway of purine nucleotides de novo biosynthesis II
1. ADPREDUCT-RXN, EC 1.17.4.1
   ADP + 2 H+ + Red-Thioredoxin -> H2O + dADP + Ox-Thioredoxin  (cytosol_0)
   Genes: unknown gene
2. GDPREDUCT-RXN, EC 1.17.4.1
   GDP + 2 H+ + Red-Thioredoxin -> H2O + dGDP + Ox-Thioredoxin  (cytosol_0)
   Genes: unknown gene

pyrimidine deoxyribonucleotides de novo biosynthesis III
1. CDPREDUCT-RXN, EC 1.17.4.1
   2 H+ + CDP + Red-Thioredoxin -> H2O + dCDP + Ox-Thioredoxin  (cytosol_0)
   Genes: unknown gene
2. UDPREDUCT-RXN, EC 1.17.4.1
   UDP + 2 H+ + Red-Thioredoxin -> H2O + dUDP + Ox-Thioredoxin  (cytosol_0)
   Genes: unknown gene

L-methionine biosynthesis II (plants)
1. CYSPH-RXN, EC 2.5.1.-
   L-Cysteine + O-Phospho-L-homoserine <-> Phosphate + (2R)-2-azaniumyl-4-{[(2R)-2-azaniumyl-2-carboxylatoethyl]sulfanyl}butanoate  (cytosol_0)
   Genes: unknown gene
2. CYSPH-RXN, EC 2.5.1.-
   L-Cysteine + O-Phospho-L-homoserine <-> Phosphate + (2R)-2-azaniumyl-4-{[(2R)-2-azaniumyl-2-carboxylatoethyl]sulfanyl}butanoate  (stroma_0)
   Genes: unknown gene

nitrate reduction II (assimilatory)
1. ferredoxin nitrite reductase d0, EC 1.7.7.1
   8 H+ + Nitrite + 6 Reduced-ferredoxins -> 2 H2O + NH3 + 6 Oxidized-ferredoxins  (stroma_0)
   Genes: unknown gene

superpathway of ammonia assimilation (plants)
1. ferredoxin dependent glutamate synthase d0, EC 1.4.7.1
   2 L-Glutamate + 2 Oxidized-ferredoxins <-> 2-Oxoglutarate + L-Glutamine + 2 H+ + 2 Reduced-ferredoxins  (stroma_0)
   Genes: unknown gene
2. ferredoxin dependent glutamate synthase m0, EC 1.4.7.1
   2 L-Glutamate + 2 Oxidized-ferredoxins <-> 2-Oxoglutarate + L-Glutamine + 2 H+ + 2 Reduced-ferredoxins  (mitochondria_0)
   Genes: unknown gene

mannitol degradation II
1. mannokinase_m0, EC 2.7.1.7
   ATP + MANNOSE -> ADP + H+ + D-mannose-6-phosphate  (mitochondria_0)
   Genes: unknown gene

mixed acid fermentation
1. phosphate oxaloacetate carboxy lyase phosphorylating, EC 4.1.1.31
   Phosphate + Oxaloacetate <-> Phosphoenolpyruvate + H2CO3  (cytosol_0)
   Genes: unknown gene

pyridoxal 5'-phosphate biosynthesis II
1. pyridoxal 5 phosphate synthase glutamine hydrolyzing, EC 4.3.3.6
   L-Glutamine + ribose-5-phosphate + Glyceraldehyde3-phosphate -> 3 H2O + Phosphate + Pyridoxal phosphate + L-Glutamate + H+  (cytosol_0)
   Genes: unknown gene
2. pyridoxal 5 phosphate synthase glutamine hydrolyzing n0, EC 4.3.3.6
   L-Glutamine + ribose-5-phosphate + Glyceraldehyde3-phosphate -> 3 H2O + Phosphate + Pyridoxal phosphate + L-Glutamate + H+  (nucleus_0)
   Genes: unknown gene

plastoquinol-9 biosynthesis I
1. RXN-2762, EC 2.1.1.-
   S-Adenosyl-L-methionine + 2-Methyl-6-solanyl-1,4-benzoquinol -> S-Adenosyl-homocysteine + H+ + Plastoquinol-9  (stroma_0)
   Genes: unknown gene

UDP-beta-L-arabinose biosynthesis II (from beta-L-arabinose)
1. RXN-7401, EC 2.7.7.37
   UTP + beta-L-Arabinose 1-phosphate <-> PPi + UDP-L-ARABINOSE  (cytosol_0)
   Genes: unknown gene

phylloquinol biosynthesis
1. RXN-7568, EC 2.5.1.-
   2 H+ + 1-4-Dihydroxy-2-naphthoate + Phytyl diphosphate -> CO2 + PPi + 2-[(2E,7R,11R)-3,7,11,15-tetramethylhexadec-2-en-1-yl]naphthalene-1,4-diol  (stroma_0)
   Genes: unknown gene
2. RXN-7569, EC 2.1.1.329
   S-Adenosyl-L-methionine + 2-[(2E,7R,11R)-3,7,11,15-tetramethylhexadec-2-en-1-yl]naphthalene-1,4-diol -> S-Adenosyl-homocysteine + 3 H+ + Phytonadiol  (stroma_0)
   Genes: unknown gene

luteolin biosynthesis
1. RXN-7652, EC 1.14.13.21
   NADPH + O2 + H+ + 4',5,7-trihydroxyflavan-4-one -> H2O + NADP + Eriodictyol  (cytosol_0)
   Genes: unknown gene

pyridine nucleotide cycling (plants)
1. RXN-8442, EC 2.4.2.-
   H+ + Niacin + D-ribulose 1-phosphate <-> Phosphate + Nicotinate D-ribonucleoside  (cytosol_0)
   Genes: unknown gene

cutin biosynthesis
1. RXN-9802, EC 1.1.1.-
   NADP + 16-Hydroxypalmitate <-> NADPH + H+ + 16-Oxo-palmitate  (cytosol_0)
   Genes: unknown gene
2. RXN-9803, EC 1.2.1.-
   H2O + NADP + 16-Oxo-palmitate <-> NADPH + 2 H+ + 1,16-hexadecanedioate  (cytosol_0)
   Genes: unknown gene

methylerythritol phosphate pathway II
1. E 4 hydroxy 3 methylbut 2 enyl diphosphate synthase d0, EC 1.17.7.1
   2 H+ + 2-C-methyl-D-erythritol2-4-cyclodiphosphate + 2 Reduced-ferredoxins -> H2O + 1-Hydroxy-2-methyl-2-butenyl 4-diphosphate + 2 Oxidized-ferredoxins  (stroma_0)
   Genes: unknown gene

thiazole biosynthesis III (eukaryotes)
1. RXNQT-4300
   NAD + Glycine + L-Cysteine -> 3 H2O + L-Alanine + Nicotinamide + 2-carboxylate-4-methyl-5-beta-(ethyl adenosine 5-diphosphate) thiazole  (stroma_0)
   Genes: unknown gene
2. RXNQT-4301
   H2O + 2-carboxylate-4-methyl-5-beta-(ethyl adenosine 5-diphosphate) thiazole -> CO2 + AMP + H+ + 4-Methyl-5--2-phosphoethyl-thiazole  (stroma_0)
   Genes: unknown gene

assimilatory sulfate reduction II
1. SULFITE-REDUCTASE-FERREDOXIN-RXN, EC 1.8.7.1
   3 H2O + H2S + 6 Oxidized-ferredoxins <-> 6 H+ + Sulfite + 6 Reduced-ferredoxins  (cytosol_0)
   Genes: unknown gene
2. SULFITE-REDUCTASE-FERREDOXIN-RXN, EC 1.8.7.1
   3 H2O + H2S + 6 Oxidized-ferredoxins <-> 6 H+ + Sulfite + 6 Reduced-ferredoxins  (stroma_0)
   Genes: unknown gene

ribose phosphorylation
1. deoxyribokinase, EC 2.7.1.15
   ATP + beta-D-Ribofuranose -> ADP + H+ + ribose-5-phosphate  (cytosol_0)
   Genes: unknown gene
2. deoxyribokinase_d0, EC 2.7.1.15
   ATP + beta-D-Ribofuranose -> ADP + H+ + ribose-5-phosphate  (stroma_0)
   Genes: unknown gene

sucrose degradation II (sucrose synthase)
1. sucrose UDP glucosyltransferase, EC 2.4.1.13
   UDP-glucose + FRUCTOSE <-> UDP + Sucrose  (cytosol_0)
   Genes: unknown gene
2. sucrose UDP glucosyltransferase d0, EC 2.4.1.13
   UDP-glucose + FRUCTOSE <-> UDP + Sucrose  (stroma_0)
   Genes: unknown gene

5'-deoxyadenosine degradation I
1. 5 deoxyadenosine phosphorylase
   Phosphate + H+ + 5'-Deoxyadenosine <-> Adenine + 5-Deoxyribose-1-phosphate  (cytosol_0)
   Genes: unknown gene